Pathway: Toluene degradation - Xanthomonas oryzae pv. oryzicola CFBP7342
KEGG pathway xoz00623
Organism: Xanthomonas oryzae pv. oryzicola CFBP7342 (Prokaryotes > Bacteria > other Gammaproteobacteria > Xanthomonas)
Derived from the reference map by orthology, which does not show that the pathway is active here.
Only part of this genome's gene assignments is listed here.
Class: Metabolism > Xenobiotics biodegradation and metabolism

## Reactions
* Benzaldehyde => Benzoate. Benzaldehyde + NAD+ + H2O <=> Benzoate + NADH + H+ (R01419, EC 1.2.1.28). Catalysed by benzaldehyde dehydrogenase (NAD): BE73_00740.
* 3-Hydroxybenzaldehyde => 3-Hydroxybenzoate. 3-Hydroxybenzaldehyde + NAD+ + H2O <=> 3-Hydroxybenzoate + NADH + H+ (R07667, EC 1.2.1.28). Catalysed by benzaldehyde dehydrogenase (NAD): BE73_00740.
* 4-Hydroxybenzaldehyde => 4-Hydroxybenzoate. 4-Hydroxybenzaldehyde + NAD+ + H2O <=> 4-Hydroxybenzoate + NADH + H+ (R01293, EC 1.2.1.28). Catalysed by benzaldehyde dehydrogenase (NAD): BE73_00740.
